One subsystem of SRR9205876.asm1 (Gibbons-Lab/2021_microbiome_course_data), a genome-scale metabolic model of an organism or community that the file does not name: 5 reactions and 4 genes.
The model file names no subsystems; reactions are grouped by the subsystem or pathway that their identifiers have in BiGG, VMH, KEGG or MetaCyc, so a group may be only a fragment of its pathway.

- Formamide + H2O => Formate + Ammonium in the cytosol. FORAMD (EC 3.5.1.49), no gene assigned. Rhea 21948, 21949; KEGG R00524; MetaNetX MNXR99615.
- 2-Inosose + ATP => ADP + Dihydroxyacetone phosphate + 2 H+ + Malonate semialdehyde in the cytosol. Inositol catabolic reactions  lumped, encoded by k141_47_293. MetaNetX MNXR100843.
- Alpha L Arabinan + 3 H2O => 3 L-Arabinose in the extracellular space. Alpha N arabinofuranosidase, encoded by k141_48_21. MetaNetX MNXR100955.
- Beta D glucose 6 phosphate <=> Beta D Glucose 1 phosphate in the cytosol. B phosphoglucomutase (EC 5.4.2.6), encoded by k141_40_20. Rhea 20113, 20114; KEGG R02728; MetaNetX MNXR102549.
- FADH2 [cytosol] + 2 H+ [extracellular space] + Menaquinone 7 [cytosol] => FAD [cytosol] + 2 H+ [cytosol] + Menaquinol 7 [cytosol]. Succinate dehydrogenase, encoded by k141_27_105. MetaNetX MNXR104631.

Genes: k141_47_293, k141_48_21, k141_40_20, k141_27_105

Subsystem: Carbohydrates and related molecules